Phosphatidylethanolamine Biosynthesis PE(20:3(8Z,11Z,14Z)/18:1(11Z)) (PW133160)

Organism: Mus musculus
Category: Metabolic
Propagated by homology from PW016397

Summary
Phosphatidylethanolamines (PE) are a class of phospholipids that incorporate a phosphoric acid headgroup into a diacylglycerol backbone. They are the second most abundant phospholipid in eukaryotic cell membranes, and contrary to phosphatidylcholine, it is concentrated with phosphatidylserine in the cell membrane's inner leaflet. In Homo sapiens, there exist two phosphatidylethanolamine biosynthesis pathways. In the visualization, all enzymes that are dark green in colour are membrane-localized. The first pathway synthesizes phosphatidylethanolamine from ethanolamine via the Kennedy pathway. First, the cytosol-localized enzyme choline/ethanolamine kinase catalyzes the conversion of choline into phosphocholine. Second, choline-phosphate cytidylyltransferase, localized to the endoplasmic reticulum membrane, catalyzes the conversion of phosphocholine to CDP-choline. Last, choline/ethanolaminephosphotransferase catalyzes phosphatidylcholine biosynthesis from CDP-choline. It requires either magnesium or manganese ions as cofactors. Phosphatidylethanolamine is also synthesized from phosphatidylserine at the mitochondrial inner membrane by phosphatidylserine decarboxylase. Phosphatidylserine, itself, is synthesized using a base-exchange reaction with phosphatidylcholine. This reaction is catalyzed by phosphatidylserine synthase which is located in the endoplasmic reticulum membrane.

Proteins
Ethanolamine-phosphate cytidylyltransferase (Pcyt2, Q922E4)

Metabolites
Adenosine diphosphate; Adenosine triphosphate; Carbon dioxide; CDP-ethanolamine; Choline; Cytidine monophosphate; Cytidine triphosphate; DG(20:3(8Z,11Z,14Z)/18:1(11Z)/0:0); Ethanolamine; Hydrogen Ion; L-Serine; O-Phosphoethanolamine; PC(20:3(8Z,11Z,14Z)/18:1(11Z)); PE(20:3(8Z,11Z,14Z)/18:1(11Z)); Phosphatidylcholine; PS(20:3(8Z,11Z,14Z)/18:1(11Z)); Pyrophosphate

Reactions among these elements
1. Ethanolamine + Adenosine triphosphate => O-Phosphoethanolamine + Adenosine diphosphate + Hydrogen Ion; catalyst: Choline/ethanolamine kinase (Chka)
2. Cytidine triphosphate + O-Phosphoethanolamine => Pyrophosphate + CDP-ethanolamine; catalyst: Ethanolamine-phosphate cytidylyltransferase (Pcyt2)
3. CDP-ethanolamine + DG(20:3(8Z,11Z,14Z)/18:1(11Z)/0:0) => Cytidine monophosphate + PE(20:3(8Z,11Z,14Z)/18:1(11Z)); catalyst: Choline/ethanolaminephosphotransferase
4. PC(20:3(8Z,11Z,14Z)/18:1(11Z)) + L-Serine => Choline + PS(20:3(8Z,11Z,14Z)/18:1(11Z)); catalyst: Phosphatidylserine synthase
5. PS(20:3(8Z,11Z,14Z)/18:1(11Z)) => PE(20:3(8Z,11Z,14Z)/18:1(11Z)) + Carbon dioxide; catalyst: Phosphatidylserine decarboxylase